One subsystem of blankName (saracardoso/Metabolic_Models), a genome-scale metabolic model of Homo sapiens: 59 reactions and 13 genes.

reaction | equation | compartment | EC | gene rule | PMID
MAR03107 | docosanoyl-CoA + FAD -> (2E)-docosenoyl-CoA + FADH2 | mitochondria | 1.3.8.7, 1.3.8.8, 1.3.8.9, 1.3.99.- | ACADVL or ACADL or ACADM or ACAD9 | -
MAR03108 | (2E)-docosenoyl-CoA + H2O -> 3-hydroxydocosanoyl-CoA | mitochondria | 4.2.1.17 | HADHA and EHHADH and ECHS1 | -
MAR03109 | 3-hydroxydocosanoyl-CoA + NAD+ -> 3-oxodocosanoyl-CoA + H+ + NADH | mitochondria | 1.1.1.35, 1.1.1.211 | HSD17B10 and HADHA and HADH | -
MAR03110 | 3-oxodocosanoyl-CoA + CoA -> acetyl-CoA + eicosanoyl-CoA | mitochondria | 2.3.1.16, 1.1.1.211 | HADHA and HADHB and ACAA2 | -
MAR03111 | eicosanoyl-CoA + FAD -> (2E)-eicosenoyl-CoA + FADH2 | mitochondria | 1.3.8.7, 1.3.8.8, 1.3.8.9, 1.3.99.- | ACADVL or ACADL or ACADM or ACAD9 | -
MAR03112 | (2E)-eicosenoyl-CoA + H2O -> 3-hydroxyeicosanoyl-CoA | mitochondria | 4.2.1.17 | HADHA and EHHADH and ECHS1 | -
MAR03113 | 3-hydroxyeicosanoyl-CoA + NAD+ -> 3-oxoeicosanoyl-CoA + H+ + NADH | mitochondria | 1.1.1.35, 1.1.1.211 | HSD17B10 and HADHA and HADH | -
MAR03114 | 3-oxoeicosanoyl-CoA + CoA -> acetyl-CoA + stearoyl-CoA | mitochondria | 2.3.1.16, 1.1.1.211 | HADHA and HADHB and ACAA2 | -
MAR03115 | FAD + stearoyl-CoA -> (2E)-octadecenoyl-CoA + FADH2 | mitochondria | 1.3.8.7, 1.3.8.8, 1.3.8.9, 1.3.99.- | ACADVL or ACADL or ACADM or ACAD9 | - Closed in the default model.
MAR03116 | (2E)-octadecenoyl-CoA + H2O -> 3-hydroxyoctadecanoyl-CoA | mitochondria | 4.2.1.17 | HADHA and EHHADH and ECHS1 | -
MAR03117 | 3-hydroxyoctadecanoyl-CoA + NAD+ -> 3-oxooctadecanoyl-CoA + H+ + NADH | mitochondria | 1.1.1.35, 1.1.1.211 | HSD17B10 and HADHA and HADH | -
MAR03118 | 3-oxooctadecanoyl-CoA + CoA -> acetyl-CoA + palmitoyl-CoA | mitochondria | 2.3.1.16, 1.1.1.211 | HADHA and HADHB and ACAA2 | -
MAR03121 | FAD + palmitoyl-CoA -> (2E)-hexadecenoyl-CoA + FADH2 | mitochondria | 1.3.8.7, 1.3.8.8, 1.3.8.9, 1.3.99.- | ACADVL or ACADL or ACADM or ACAD9 | 13295225, 1540149 Closed in the default model.
MAR03122 | (2E)-hexadecenoyl-CoA + H2O -> (S)-3-hydroxyhexadecanoyl-CoA | mitochondria | 4.2.1.17 | HADHA and EHHADH and ECHS1 | 8012501, 8188243, 1550553
MAR03123 | (S)-3-hydroxyhexadecanoyl-CoA + NAD+ -> 3-oxopalmitoyl-CoA + H+ + NADH | mitochondria | 1.1.1.35, 1.1.1.211 | HSD17B10 and HADHA and HADH | 10231530, 10329704, 1550553, 1651711, 7150615, 8188243, 8687463, 9553139
MAR03125 | 3-oxopalmitoyl-CoA + CoA -> acetyl-CoA + myristoyl-CoA | mitochondria | 2.3.1.16, 1.1.1.211 | HADHA and HADHB and ACAA2 | 10706581, 1121274, 1679347, 3194209, 6378901, 8241273
MAR03128 | FAD + myristoyl-CoA -> (2E)-tetradecenoyl-CoA + FADH2 | mitochondria | 1.3.8.7, 1.3.8.8, 1.3.8.9, 1.3.99.- | ACADVL or ACADL or ACADM or ACAD9 | 13295225, 1540149 Closed in the default model.
MAR03129 | (2E)-tetradecenoyl-CoA + H2O -> (S)-3-hydroxytetradecanoyl-CoA | mitochondria | 4.2.1.17 | HADHA and EHHADH and ECHS1 | 8012501, 8188243, 1550553
MAR03130 | (S)-3-hydroxytetradecanoyl-CoA + NAD+ -> 3-oxotetradecanoyl-CoA + H+ + NADH | mitochondria | 1.1.1.35, 1.1.1.211 | HSD17B10 and HADHA and HADH | 10231530, 10329704, 1550553, 1651711, 7150615, 8188243, 8687463, 9553139, 1550553
MAR03132 | 3-oxotetradecanoyl-CoA + CoA -> acetyl-CoA + lauroyl-CoA | mitochondria | 2.3.1.16, 1.1.1.211 | HADHA and HADHB and ACAA2 | 1121274, 1679347, 3194209, 6378901, 8241273, 1550553
MAR03135 | FAD + lauroyl-CoA -> (2E)-dodecenoyl-CoA + FADH2 | mitochondria | 1.3.8.7, 1.3.8.8, 1.3.8.9, 1.3.99.- | ACADVL or ACADL or ACADM or ACAD9 | 13295225, 1540149 Closed in the default model.
MAR03136 | (2E)-dodecenoyl-CoA + H2O -> (S)-3-hydroxydodecanoyl-CoA | mitochondria | 4.2.1.17 | HADHA and EHHADH and ECHS1 | 8012501, 8188243, 13295248
MAR03137 | (S)-3-hydroxydodecanoyl-CoA + NAD+ -> 3-oxododecanoyl-CoA + H+ + NADH | mitochondria | 1.1.1.35, 1.1.1.211 | HSD17B10 and HADHA and HADH | 10231530, 10329704, 1550553, 1651711, 7150615, 8188243, 8687463, 9553139, 8687463
MAR03139 | 3-oxododecanoyl-CoA + CoA -> acetyl-CoA + decanoyl-CoA | mitochondria | 2.3.1.16, 1.1.1.211 | HADHA and HADHB and ACAA2 | 1121274, 1679347, 3194209, 6378901, 8241273, 1550553
MAR03142 | decanoyl-CoA + FAD -> (2E)-decenoyl-CoA + FADH2 | mitochondria | 1.3.8.7, 1.3.99.- | ACADM or ACAD9 | 13295225, 3597357
MAR03143 | (2E)-decenoyl-CoA + H2O -> (S)-hydroxydecanoyl-CoA | mitochondria | 4.2.1.17 | HADHA and EHHADH and ECHS1 | 8012501, 8188243, 13295248
MAR03144 | (S)-hydroxydecanoyl-CoA + NAD+ -> 3-oxodecanoyl-CoA + H+ + NADH | mitochondria | 1.1.1.35, 1.1.1.211 | HSD17B10 and HADHA and HADH | 10231530, 10329704, 1550553, 1651711, 7150615, 8188243, 8687463, 9553139, 8687463
MAR03146 | 3-oxodecanoyl-CoA + CoA -> acetyl-CoA + octanoyl-CoA | mitochondria | 2.3.1.16, 1.1.1.211 | HADHA and HADHB and ACAA2 | 1121274, 1679347, 3194209, 6378901, 8241273, 1550553
MAR03149 | FAD + octanoyl-CoA -> (2E)-octenoyl-CoA + FADH2 | mitochondria | 1.3.8.7, 1.3.99.- | ACADM or ACAD9 | 13295225, 3597357
MAR03150 | (2E)-octenoyl-CoA + H2O -> (S)-hydroxyoctanoyl-CoA | mitochondria | 4.2.1.17 | HADHA and EHHADH and ECHS1 | 8012501, 8188243, 13295248
MAR03151 | (S)-hydroxyoctanoyl-CoA + NAD+ -> 3-oxooctanoyl-CoA + H+ + NADH | mitochondria | 1.1.1.35, 1.1.1.211 | HSD17B10 and HADHA and HADH | 10231530, 10329704, 1550553, 1651711, 7150615, 8188243, 8687463, 9553139, 8687463
MAR03153 | 3-oxooctanoyl-CoA + CoA -> acetyl-CoA + hexanoyl-CoA | mitochondria | 2.3.1.16, 1.1.1.211 | HADHA and HADHB and ACAA2 | 1121274, 1679347, 3194209, 6378901, 8241273, 1550553
MAR03156 | FAD + hexanoyl-CoA -> (2E)-hexenoyl-CoA + FADH2 | mitochondria | 1.3.8.5 | ACADSB | 13295225, 3597357
MAR03157 | (2E)-hexenoyl-CoA + H2O -> (S)-hydroxyhexanoyl-CoA | mitochondria | 4.2.1.17 | HADHA and EHHADH and ECHS1 | 8012501, 8188243, 13295248
MAR03158 | (S)-hydroxyhexanoyl-CoA + NAD+ -> 3-oxohexanoyl-CoA + H+ + NADH | mitochondria | 1.1.1.35, 1.1.1.211 | HSD17B10 and HADHA and HADH | 10231530, 10329704, 1550553, 1651711, 7150615, 8188243, 8687463, 9553139, 8687463
MAR03160 | 3-oxohexanoyl-CoA + CoA -> acetyl-CoA + butyryl-CoA | mitochondria | 2.3.1.16, 1.1.1.211 | HADHA and HADHB and ACAA2 | 10806397, 1121274, 1679347, 1735445, 1979337, 2048733, 3194209, 6378901, 8241273, 1550553
MAR03398 | (9E)-tetradecenoyl-CoA + 6 CoA + 5 FAD + 6 H2O + 6 NAD+ -> 7 acetyl-CoA + 5 FADH2 + 6 H+ + 6 NADH | mitochondria | 4.2.1.17, 1.1.1.35, 1.1.1.211, 1.3.8.7, 1.3.8.8, 1.3.8.9, 2.3.1.16 | ACAA1 or HSD17B10 or ACADVL or HADHA or ACADL or ACADM or ECHS1 or HADHB or HADH or ACAA2 or ACAD9 | -
MAR03406 | (13Z)-octadecenoyl-CoA + 8 CoA + 7 FAD + 8 H2O + 8 NAD+ -> 9 acetyl-CoA + 7 FADH2 + 8 H+ + 8 NADH | mitochondria | 4.2.1.17, 1.1.1.35, 1.1.1.211, 1.3.8.7, 1.3.8.8, 1.3.8.9, 2.3.1.16 | ACAA1 or HSD17B10 or ACADVL or HADHA or ACADL or ACADM or ECHS1 or HADHB or HADH or ACAA2 or ACAD9 | -
MAR03407 | (9E)-octadecenoyl-CoA + 8 CoA + 7 FAD + 8 H2O + 8 NAD+ -> 9 acetyl-CoA + 7 FADH2 + 8 H+ + 8 NADH | mitochondria | 4.2.1.17, 1.1.1.35, 1.1.1.211, 1.3.8.7, 1.3.8.8, 1.3.8.9, 2.3.1.16 | ACAA1 or HSD17B10 or ACADVL or HADHA or ACADL or ACADM or ECHS1 or HADHB or HADH or ACAA2 or ACAD9 | -
MAR03408 | (7Z)-octadecenoyl-CoA + 8 CoA + 7 FAD + 8 H2O + 8 NAD+ -> 9 acetyl-CoA + 7 FADH2 + 8 H+ + 8 NADH | mitochondria | 4.2.1.17, 1.1.1.35, 1.1.1.211, 1.3.8.7, 1.3.8.8, 1.3.8.9, 2.3.1.16 | ACAA1 or HSD17B10 or ACADVL or HADHA or ACADL or ACADM or ECHS1 or HADHB or HADH or ACAA2 or ACAD9 | -
MAR03409 | (6Z,9Z)-octadecadienoyl-CoA + 8 CoA + 6 FAD + 8 H2O + 8 NAD+ -> 9 acetyl-CoA + 6 FADH2 + 8 H+ + 8 NADH | mitochondria | 4.2.1.17, 1.1.1.35, 1.1.1.211, 1.3.8.7, 1.3.8.8, 1.3.8.9, 2.3.1.16 | ACAA1 or HSD17B10 or ACADVL or HADHA or ACADL or ACADM or ECHS1 or HADHB or HADH or ACAA2 or ACAD9 | - Closed in the default model.
MAR03411 | 9-eicosenoyl-CoA + 9 CoA + 8 FAD + 9 H2O + 9 NAD+ -> 10 acetyl-CoA + 8 FADH2 + 9 H+ + 9 NADH | mitochondria | 4.2.1.17, 1.1.1.35, 1.1.1.211, 1.3.8.7, 1.3.8.8, 1.3.8.9, 2.3.1.16 | ACAA1 or HSD17B10 or ACADVL or HADHA or ACADL or ACADM or ECHS1 or HADHB or HADH or ACAA2 or ACAD9 | -
MAR03413 | (8Z,11Z)-eicosadienoyl-CoA + 9 CoA + 7 FAD + 9 H2O + 9 NAD+ -> 10 acetyl-CoA + 7 FADH2 + 9 H+ + 9 NADH | mitochondria | 4.2.1.17, 1.1.1.35, 1.1.1.211, 1.3.8.7, 1.3.8.8, 1.3.8.9, 2.3.1.16 | ACAA1 or HSD17B10 or ACADVL or HADHA or ACADL or ACADM or ECHS1 or HADHB or HADH or ACAA2 or ACAD9 | -
MAR03414 | (5Z,8Z,11Z)-eicosatrienoyl-CoA + 9 CoA + 6 FAD + 9 H2O + 9 NAD+ -> 10 acetyl-CoA + 6 FADH2 + 9 H+ + 9 NADH | mitochondria | 4.2.1.17, 1.1.1.35, 1.1.1.211, 1.3.8.7, 1.3.8.8, 1.3.8.9, 2.3.1.16 | ACAA1 or HSD17B10 or ACADVL or HADHA or ACADL or ACADM or ECHS1 or HADHB or HADH or ACAA2 or ACAD9 | -
MAR03416 | (11Z)-docosenoyl-CoA + 10 CoA + 9 FAD + 10 H2O + 10 NAD+ -> 11 acetyl-CoA + 9 FADH2 + 10 H+ + 10 NADH | mitochondria | 4.2.1.17, 1.1.1.35, 1.1.1.211, 1.3.8.7, 1.3.8.8, 1.3.8.9, 2.3.1.16 | ACAA1 or HSD17B10 or ACADVL or HADHA or ACADL or ACADM or ECHS1 or HADHB or HADH or ACAA2 or ACAD9 | -
MAR03421 | (7Z,10Z,13Z,16Z)-docosatetraenoyl-CoA + 10 CoA + 6 FAD + 10 H2O + 10 NAD+ -> 11 acetyl-CoA + 6 FADH2 + 10 H+ + 10 NADH | mitochondria | 4.2.1.17, 1.1.1.35, 1.1.1.211, 1.3.8.7, 1.3.8.8, 1.3.8.9, 2.3.1.16 | ACAA1 or HSD17B10 or ACADVL or HADHA or ACADL or ACADM or ECHS1 or HADHB or HADH or ACAA2 or ACAD9 | - Closed in the default model.
MAR03422 | (4Z,7Z,10Z,13Z,16Z)-docosapentaenoyl-CoA + 10 CoA + 5 FAD + 10 H2O + 10 NAD+ -> 11 acetyl-CoA + 5 FADH2 + 10 H+ + 10 NADH | mitochondria | 4.2.1.17, 1.1.1.35, 1.1.1.211, 1.3.8.7, 1.3.8.8, 1.3.8.9, 2.3.1.16 | ACAA1 or HSD17B10 or ACADVL or HADHA or ACADL or ACADM or ECHS1 or HADHB or HADH or ACAA2 or ACAD9 | - Closed in the default model.
MAR03423 | (11Z,14Z)-eicosadienoyl-CoA + 9 CoA + 7 FAD + 9 H2O + 9 NAD+ -> 10 acetyl-CoA + 7 FADH2 + 9 H+ + 9 NADH | mitochondria | 4.2.1.17, 1.1.1.35, 1.1.1.211, 1.3.8.7, 1.3.8.8, 1.3.8.9, 2.3.1.16 | ACAA1 or HSD17B10 or ACADVL or HADHA or ACADL or ACADM or ECHS1 or HADHB or HADH or ACAA2 or ACAD9 | -
MAR03424 | (13Z,16Z)-docosadienoyl-CoA + 10 CoA + 8 FAD + 10 H2O + 10 NAD+ -> 11 acetyl-CoA + 8 FADH2 + 10 H+ + 10 NADH | mitochondria | 4.2.1.17, 1.1.1.35, 1.1.1.211, 1.3.8.7, 1.3.8.8, 1.3.8.9, 2.3.1.16 | ACAA1 or HSD17B10 or ACADVL or HADHA or ACADL or ACADM or ECHS1 or HADHB or HADH or ACAA2 or ACAD9 | -
MAR03425 | 10,13,16-docosatrienoyl-CoA + 10 CoA + 7 FAD + 10 H2O + 10 NAD+ -> 11 acetyl-CoA + 7 FADH2 + 10 H+ + 10 NADH | mitochondria | 4.2.1.17, 1.1.1.35, 1.1.1.211, 1.3.8.7, 1.3.8.8, 1.3.8.9, 2.3.1.16 | ACAA1 or HSD17B10 or ACADVL or HADHA or ACADL or ACADM or ECHS1 or HADHB or HADH or ACAA2 or ACAD9 | -
MAR03426 | 8 CoA + 5 FAD + 8 H2O + linolenoyl-CoA + 8 NAD+ -> 9 acetyl-CoA + 5 FADH2 + 8 H+ + 8 NADH | mitochondria | 4.2.1.17, 1.1.1.35, 1.1.1.211, 1.3.8.7, 1.3.8.8, 1.3.8.9, 2.3.1.16 | ACAA1 or HSD17B10 or ACADVL or HADHA or ACADL or ACADM or ECHS1 or HADHB or HADH or ACAA2 or ACAD9 | - Closed in the default model.
MAR09719 | (6Z,9Z,12Z,15Z)-octadecatetraenoyl-CoA + 8 CoA + 4 FAD + 8 H2O + 8 NAD+ -> 9 acetyl-CoA + 4 FADH2 + 8 H+ + 8 NADH | mitochondria | 4.2.1.17, 1.1.1.35, 1.1.1.211, 1.3.8.7, 1.3.8.8, 1.3.8.9, 2.3.1.16 | ACAA1 or HSD17B10 or ACADVL or HADHA or ACADL or ACADM or ECHS1 or HADHB or HADH or ACAA2 or ACAD9 | - Closed in the default model.
MAR03427 | (8Z,11Z,14Z,17Z)-eicosatetraenoyl-CoA + 9 CoA + 5 FAD + 9 H2O + 9 NAD+ -> 10 acetyl-CoA + 5 FADH2 + 9 H+ + 9 NADH | mitochondria | 4.2.1.17, 1.1.1.35, 1.1.1.211, 1.3.8.7, 1.3.8.8, 1.3.8.9, 2.3.1.16 | ACAA1 or HSD17B10 or ACADVL or HADHA or ACADL or ACADM or ECHS1 or HADHB or HADH or ACAA2 or ACAD9 | - Closed in the default model.
MAR03428 | (5Z,8Z,11Z,14Z,17Z)-eicosapentaenoyl-CoA + 9 CoA + 4 FAD + 9 H2O + 9 NAD+ -> 10 acetyl-CoA + 4 FADH2 + 9 H+ + 9 NADH | mitochondria | 4.2.1.17, 1.1.1.35, 1.1.1.211, 1.3.8.7, 1.3.8.8, 1.3.8.9, 2.3.1.16 | ACAA1 or HSD17B10 or ACADVL or HADHA or ACADL or ACADM or ECHS1 or HADHB or HADH or ACAA2 or ACAD9 | - Closed in the default model.
MAR03429 | (7Z,10Z,13Z,16Z,19Z)-docosapentaenoyl-CoA + 10 CoA + 5 FAD + 10 H2O + 10 NAD+ -> 11 acetyl-CoA + 5 FADH2 + 10 H+ + 10 NADH | mitochondria | 4.2.1.17, 1.1.1.35, 1.1.1.211, 1.3.8.7, 1.3.8.8, 1.3.8.9, 2.3.1.16 | ACAA1 or HSD17B10 or ACADVL or HADHA or ACADL or ACADM or ECHS1 or HADHB or HADH or ACAA2 or ACAD9 | -
MAR03430 | (4Z,7Z,10Z,13Z,16Z,19Z)-docosahexaenoyl-CoA + 10 CoA + 4 FAD + 10 H2O + 10 NAD+ -> 11 acetyl-CoA + 4 FADH2 + 10 H+ + 10 NADH | mitochondria | 4.2.1.17, 1.1.1.35, 1.1.1.211, 1.3.8.7, 1.3.8.8, 1.3.8.9, 2.3.1.16 | ACAA1 or HSD17B10 or ACADVL or HADHA or ACADL or ACADM or ECHS1 or HADHB or HADH or ACAA2 or ACAD9 | - Closed in the default model.
MAR03431 | (11Z,14Z,17Z)-eicosatrienoyl-CoA + 9 CoA + 6 FAD + 9 H2O + 9 NAD+ -> 10 acetyl-CoA + 6 FADH2 + 9 H+ + 9 NADH | mitochondria | 4.2.1.17, 1.1.1.35, 1.1.1.211, 1.3.8.7, 1.3.8.8, 1.3.8.9, 2.3.1.16 | ACAA1 or HSD17B10 or ACADVL or HADHA or ACADL or ACADM or ECHS1 or HADHB or HADH or ACAA2 or ACAD9 | -
MAR03432 | 13,16,19-docosatrienoyl-CoA + 10 CoA + 7 FAD + 10 H2O + 10 NAD+ -> 11 acetyl-CoA + 7 FADH2 + 10 H+ + 10 NADH | mitochondria | 4.2.1.17, 1.1.1.35, 1.1.1.211, 1.3.8.7, 1.3.8.8, 1.3.8.9, 2.3.1.16 | ACAA1 or HSD17B10 or ACADVL or HADHA or ACADL or ACADM or ECHS1 or HADHB or HADH or ACAA2 or ACAD9 | -
MAR03433 | 10,13,16,19-docosatetraenoyl-CoA + 10 CoA + 6 FAD + 10 H2O + 10 NAD+ -> 11 acetyl-CoA + 6 FADH2 + 10 H+ + 10 NADH | mitochondria | 4.2.1.17, 1.1.1.35, 1.1.1.211, 1.3.8.7, 1.3.8.8, 1.3.8.9, 2.3.1.16 | ACAA1 or HSD17B10 or ACADVL or HADHA or ACADL or ACADM or ECHS1 or HADHB or HADH or ACAA2 or ACAD9 | -

Subsystem: Beta oxidation of even-chain fatty acids (mitochondrial)